A KEGG organism pathway
Organism: Xanthomonas oryzae pv. oryzicola CFBP7342 (Prokaryotes > Bacteria > other Gammaproteobacteria > Xanthomonas)
Derived from the reference map by orthology, which does not show that the pathway is active here.
Only part of this genome's gene assignments is listed here.

Interactions and regulation (reference wiring, genes placed by orthology):
  Sulfate/Thiosulfate is linked to the complex of BE73_18975 [cysA] + cysW + BE73_18985 [cysU] (relation type not given).
  Orthophosphate is linked to the complex of BE73_08440 [pstB] + BE73_08445 [pstA] (relation type not given).
  Lipopolysaccharide is linked to BE73_04355 [wzt] (relation type not given).
  Sodium cation is linked to BE73_03315 [natA] (relation type not given).
  Fe3+ is linked to BE73_17765 [afuA] (relation type not given).
  Molybdate is linked to BE73_18110 [modC] (relation type not given).
  Putrescine is linked to potG (relation type not given).
  Lipopolysaccharide is linked to BE73_16200 [lptB] (relation type not given).
  Heme is linked to BE73_13160 [ccmA] (relation type not given).
  Maltose/Maltodextrin is linked to ugpC (relation type not given).
  Betaine/Choline/L-Proline is linked to BE73_23100 [opuA] (relation type not given).
  Galactose oligosaccharide/Cyclomaltodextrin/Maltodextrin is linked to ugpC (relation type not given).
  Melibiose/Raffinose/Isomaltotriose is linked to ugpC (relation type not given).
  Mannitol/D-Sorbitol is linked to ugpC (relation type not given).
  D-Methionine is linked to BE73_04075 [metI] (relation type not given).
  Sucrose/Maltose/alpha,alpha-Trehalose is linked to ugpC (relation type not given).
  Cellobiose is linked to ugpC (relation type not given).
  alpha-1,5-L-Arabinobiose/alpha-1,5-L-Arabinotriose/alpha-1,5-L-Arabinotetraose is linked to ugpC (relation type not given).
  Chitobiose is linked to ugpC (relation type not given).
  Phospholipid is linked to the complex of BE73_04505 [mlaF] + BE73_04500 [mlaD]/BE73_23655 [mlaD] (relation type not given).
  D-Glucose/D-Mannose is linked to ugpC (relation type not given).

Genes:
  BE73_17765: ABC transporter substrate-binding protein [K02012]
  BE73_18110: molybdenum ABC transporter ATP-binding protein [K02017; EC 7.3.2.5]
  BE73_08440: phosphate ABC transporter ATP-binding protein [K02036; EC 7.3.2.1]
  BE73_08445: phosphate ABC transporter permease [K02038]
  BE73_18975: sulfate ABC transporter ATP-binding protein [K02045; EC 7.3.2.3]
  BE73_18985: sulfate/thiosulfate transporter subunit [K02046]
  cysW (BE73_18980): sulfate/thiosulfate transport system permease protein [K02047]
  BE73_04505: iron ABC transporter ATP-binding protein [K02065]
  BE73_04500: ABC transporter substrate-binding protein [K02067]
  BE73_23655: mammalian cell entry protein [K02067]
  BE73_04075: metal ABC transporter permease [K02072]
  BE73_13160: cytochrome C biogenesis protein CcmA [K02193; EC 7.6.2.5]
  BE73_23100: ABC transporter ATP-binding protein [K05847; EC 7.6.2.9]
  BE73_16200: sugar ABC transporter ATP-binding protein [K06861; EC 7.5.2.5]
  BE73_04355: ABC transporter ATP-binding protein [K09691; EC 7.5.2.14]
  BE73_03315: ABC transporter ATP-binding protein [K09697; EC 7.2.2.4]
  BE73_21410: cell division protein FtsX [K09811]
  ugpC (BE73_12640): multiple sugar transport system ATP-binding protein [K10112; EC 7.5.2.-]
  potG (BE73_09535): putrescine transporter ATP-binding subunit [K11076; EC 7.6.2.16]
  BE73_12555: lipid transporter ATP-binding\/permease [K11085; EC 7.5.2.6]
  BE73_13225: ABC transporter ATP-binding protein [K16013]
  BE73_15140: multidrug ABC transporter ATP-binding protein [K18893]
  BE73_18990: sulfate transporter subunit [K23163]

This pathway is ABC transporters - Xanthomonas oryzae pv. oryzicola CFBP7342.
KEGG pathway xoz02010
Class: Environmental Information Processing > Membrane transport

The ATP-binding cassette (ABC) transporters form one of the largest known protein families, and are widespread in bacteria, archaea, and eukaryotes. They couple ATP hydrolysis to active transport of a wide variety of substrates such as ions, sugars, lipids, sterols, peptides, proteins, and drugs. The structure of a prokaryotic ABC transporter usually consists of three components; typically two integral membrane proteins each having six transmembrane segments, two peripheral proteins that bind and hydrolyze ATP, and a periplasmic (or lipoprotein) substrate-binding protein. Many of the genes for the three components form operons as in fact observed in many bacterial and archaeal genomes. On the other hand, in a typical eukaryotic ABC transporter, the membrane spanning protein and the ATP-binding protein are fused, forming a multi-domain protein with the membrane-spanning domain (MSD) and the nucleotide-binding domain (NBD).
